Cardiolipin Biosynthesis CL(15:1(11Z)/16:1(9Z)/16:1(9Z)/25:0) (PW012073)

Organism: Saccharomyces cerevisiae S288C
Source: YMDB

Proteins
Probable 1-acyl-sn-glycerol-3-phosphate acyltransferase (SLC1, YDL052C, P33333); Glycerol-3-phosphate O-acyltransferase 1 (GPT1, YBL011W, P32784); Glycerol-3-phosphate O-acyltransferase 2 (GPT2, YKR067W, P36148); Lysophospholipid acyltransferase (ALE1, YOR175C, Q08548); CDP-diacylglycerol--glycerol-3-phosphate 3-phosphatidyltransferase (PGS1, YCL004W, P25578); Phosphatidate cytidylyltransferase (CDS1, YBR029C, P38221); Cardiolipin synthase (CRD1, YDL142C, Q07560); Lipase 5 (TGL5, YOR081C, Q12043); Lipase 4 (TGL4, YKR089C, P36165); Phosphatidylglycerophosphatase GEP4, mitochondrial (GEP4, YHR100C, P38812); Taz1p (N1NWI7); Cld1p (N1P9W4); Mitochondrial distribution and morphology protein 35 (MDM35, YKL053C-A, O60200); Mitochondrial distribution and morphology protein 10 (MDM10, YAL010C, P18409); Maintenance of mitochondrial morphology protein 1 (MMM1, YLL006W, P41800); Mitochondrial distribution and morphology protein 34 (MDM34, YGL219C, P53083); Phosphatidate cytidylyltransferase, mitochondrial (TAM41, YGR046W, P53230); Protein UPS1, mitochondrial (UPS1, YLR193C, Q05776); Lysophosphatidic acid:oleoyl-CoA acyltransferase 1 (LOA1, YPR139C, Q06508); Mitochondrial distribution and morphology protein 12 (MDM12, YOL009C, Q92328)

Metabolites
Coenzyme A; Glycerol 3-phosphate; Pyrophosphate; LPA(16:0/0:0); Cytidine triphosphate; Palmityl-CoA; Dihydroxyacetone phosphate; Cytidine monophosphate; NADPH; NADP; hexadec-2-enoyl-CoA; palmitoyl-CoA; hydron; water; phosphate; PA(16:0/16:1(9Z)); CL(15:1(11Z)/16:1(9Z)/16:1(9Z)/25:0); 1-MLCL(0:0/16:0/16:0/16:0); 2-MLCL(16:0/16:0/16:0/0:0); CDP-DG(15:1(11Z)/16:1(9Z)); CDP-DG(16:1(9Z)/25:0); PA(15:1(11Z)/16:1(9Z)); PGP(15:1(11Z)/16:1(9Z)); PG(15:1(11Z)/16:1(9Z)); Glycerone phosphate

Reactions of these enzymes among the pathway's metabolites
1. PA(15:1(11Z)/16:1(9Z)) + Hydrogen Ion + Cytidine triphosphate => Pyrophosphate + CDP-DG(15:1(11Z)/16:1(9Z)); enzyme: Phosphatidate cytidylyltransferase (CDS1), Phosphatidate cytidylyltransferase, mitochondrial (TAM41)
2. CDP-DG(15:1(11Z)/16:1(9Z)) + Glycerol 3-phosphate => PGP(15:1(11Z)/16:1(9Z)) + Hydrogen Ion + Cytidine monophosphate; enzyme: CDP-diacylglycerol--glycerol-3-phosphate 3-phosphatidyltransferase (PGS1)
3. PGP(15:1(11Z)/16:1(9Z)) + Water => Phosphate + PG(15:1(11Z)/16:1(9Z)); enzyme: Phosphatidylglycerophosphatase GEP4, mitochondrial (GEP4)
4. PG(15:1(11Z)/16:1(9Z)) + CDP-DG(16:1(9Z)/25:0) => Cytidine monophosphate + Hydrogen Ion + CL(15:1(11Z)/16:1(9Z)/16:1(9Z)/25:0); enzyme: Cardiolipin synthase (CRD1)
5. CL(15:1(11Z)/16:1(9Z)/16:1(9Z)/25:0) => 1-MLCL(0:0/16:0/16:0/16:0); enzyme: Cld1p (N1P9W4)
6. 2-MLCL(16:0/16:0/16:0/0:0) => CL(15:1(11Z)/16:1(9Z)/16:1(9Z)/25:0); enzyme: Taz1p (N1NWI7)